Metabolism of xenobiotics by cytochrome P450 in an organism or community that the file does not name
Subsystem of 1121114.32.PATRIC.KEGGprot.bhi (csbl/cdifficile_diet_interactions), a genome-scale metabolic model of an organism or community that the file does not name. It holds 6 reactions and 6 genes.
The model file names no subsystems; reactions are grouped by the subsystem or pathway that their identifiers have in BiGG, VMH, KEGG or MetaCyc, so a group may be only a fragment of its pathway.
Identifiers like ppy:PPE_00921 are KEGG genes, often of other species, which seem to stand in for this genome's matching genes.

- 1,2-Dihydronaphthalene-1,2-diol + NADP -> 1,2-Naphthalenediol + NADPH + H+ in the cytosol. 1,2-Dihydronaphthalene-1,2-diol dehydrogenase (EC 1.3.1.20), encoded by ppy:PPE_00921 or pkb:B4V02_20495.
- Chloral hydrate + NADH + H+ <-> Trichloroethanol + H2O + NAD in the cytosol. Trichloroethanol:NAD+ oxidoreductase (EC 1.1.1.1), encoded by bfr:BF1290 or csc:Csac_0395 or asac:ATHSA_1473.
- 6-[2,3-Dihydroxy-1-(hydroxymethyl)propyl]-1,2-dihydro-7-hydroxy-9-methoxy-cyclopenta[c][1]benzopyran-3,4-dione -> 2 H+ + alpha-(1,2-Dihydroxyethyl)-1,2,3,4-tetrahydro-7-hydroxy-9-methoxy-3,4-dioxocyclopenta[c][1]benzopyran-6-acetaldehyde in the cytosol. R09415, encoded by bpro:PMF13cell1_05128.
- alpha-(1,2-Dihydroxyethyl)-1,2,3,4-tetrahydro-7-hydroxy-9-methoxy-3,4-dioxocyclopenta[c][1]benzopyran-6-acetaldehyde -> 2 H+ + Aflatoxin B1 dialdehyde in the cytosol. R09413, encoded by bpro:PMF13cell1_05128.
- 6-[2,3-Dihydroxy-1-(hydroxymethyl)propyl]-1,2-dihydro-7-hydroxy-9-methoxy-cyclopenta[c][1]benzopyran-3,4-dione -> 2 H+ + 1,2,3,4-Tetrahydro-alpha,7-dihydroxy-beta-(hydroxymethyl)-9-methoxy-3,4-dioxocyclopenta[c][1]benzopyran-6-propanal in the cytosol. R09414, encoded by bpro:PMF13cell1_05128.
- 1,2,3,4-Tetrahydro-alpha,7-dihydroxy-beta-(hydroxymethyl)-9-methoxy-3,4-dioxocyclopenta[c][1]benzopyran-6-propanal -> Aflatoxin B1 dialdehyde + 2 H+ in the cytosol. R09412, encoded by bpro:PMF13cell1_05128.